One subsystem of pputida_growth_product_cost (HamedRst/GEM-engine), a genome-scale metabolic model of Pseudomonas putida KT2440: 3 reactions and 3 genes.
The model file names no subsystems; reactions are grouped by the subsystem or pathway that their identifiers have in BiGG, VMH, KEGG or MetaCyc, so a group may be only a fragment of its pathway.

1. gluconokinase, EC 2.7.1.12
   ATP(4-) + D-gluconate -> 6-phosphonatooxy-D-gluconate + ADP(3-) + hydron  (cytosol)
   Genes: gnuK [PP_3416]

2. 5 dehydro 4 deoxyglucarate dehydratase, EC 4.2.1.41
   5-dehydro-4-deoxy-D-glucarate(2-) + hydron -> 2,5-dioxopentanoate + CO2 + H2O  (cytosol)
   Genes: kdgD [PP_3599]

3. tartronate semialdehyde reductase, EC 1.1.1.60
   2-hydroxy-3-oxopropanoate + hydron + NADH(2-) <-> D-glycerate + NAD(1-)  (cytosol)
   Genes: glxR [PP_4299]

Subsystem: Carbohydrates and related molecules